Organism: Homo sapiens

## Associated metabolites
TG(22:2(13Z,16Z)/22:4(7Z,10Z,13Z,16Z)/18:4(6Z,9Z,12Z,15Z)) (PMID 12235169); TG(22:2(13Z,16Z)/22:4(7Z,10Z,13Z,16Z)/20:4(8Z,11Z,14Z,17Z)) (PMID 12235169); TG(22:2(13Z,16Z)/22:4(7Z,10Z,13Z,16Z)/20:5(5Z,8Z,11Z,14Z,17Z)) (PMID 12235169); TG(22:2(13Z,16Z)/22:4(7Z,10Z,13Z,16Z)/22:5(7Z,10Z,13Z,16Z,19Z)) (PMID 12235169); TG(22:2(13Z,16Z)/22:4(7Z,10Z,13Z,16Z)/22:6(4Z,7Z,10Z,13Z,16Z,19Z)) (PMID 12235169); TG(22:2(13Z,16Z)/22:4(7Z,10Z,13Z,16Z)/O-18:0) (PMID 12235169); TG(22:2(13Z,16Z)/22:5(4Z,7Z,10Z,13Z,16Z)/22:2(13Z,16Z)) (PMID 12235169); TG(22:2(13Z,16Z)/22:5(4Z,7Z,10Z,13Z,16Z)/22:4(7Z,10Z,13Z,16Z)) (PMID 12235169); TG(22:2(13Z,16Z)/22:5(4Z,7Z,10Z,13Z,16Z)/22:5(4Z,7Z,10Z,13Z,16Z)) (PMID 12235169); TG(22:2(13Z,16Z)/22:5(4Z,7Z,10Z,13Z,16Z)/18:3(9Z,12Z,15Z)) (PMID 12235169); TG(22:2(13Z,16Z)/22:5(4Z,7Z,10Z,13Z,16Z)/18:4(6Z,9Z,12Z,15Z)) (PMID 12235169); TG(22:2(13Z,16Z)/22:5(4Z,7Z,10Z,13Z,16Z)/20:4(8Z,11Z,14Z,17Z)) (PMID 12235169); TG(22:2(13Z,16Z)/22:5(4Z,7Z,10Z,13Z,16Z)/20:5(5Z,8Z,11Z,14Z,17Z)) (PMID 12235169); TG(22:2(13Z,16Z)/22:5(4Z,7Z,10Z,13Z,16Z)/22:5(7Z,10Z,13Z,16Z,19Z)) (PMID 12235169); TG(22:2(13Z,16Z)/22:5(4Z,7Z,10Z,13Z,16Z)/22:6(4Z,7Z,10Z,13Z,16Z,19Z)) (PMID 12235169); TG(22:2(13Z,16Z)/22:5(4Z,7Z,10Z,13Z,16Z)/O-18:0) (PMID 12235169); TG(22:2(13Z,16Z)/18:3(9Z,12Z,15Z)/22:2(13Z,16Z)) (PMID 12235169); TG(22:2(13Z,16Z)/18:3(9Z,12Z,15Z)/22:4(7Z,10Z,13Z,16Z)) (PMID 12235169); TG(22:2(13Z,16Z)/18:3(9Z,12Z,15Z)/22:5(4Z,7Z,10Z,13Z,16Z)) (PMID 12235169); TG(22:2(13Z,16Z)/18:3(9Z,12Z,15Z)/18:3(9Z,12Z,15Z)) (PMID 12235169); TG(22:2(13Z,16Z)/18:3(9Z,12Z,15Z)/18:4(6Z,9Z,12Z,15Z)) (PMID 12235169); TG(22:2(13Z,16Z)/18:3(9Z,12Z,15Z)/20:4(8Z,11Z,14Z,17Z)) (PMID 12235169); TG(22:2(13Z,16Z)/18:3(9Z,12Z,15Z)/20:5(5Z,8Z,11Z,14Z,17Z)) (PMID 12235169); TG(22:2(13Z,16Z)/18:3(9Z,12Z,15Z)/22:5(7Z,10Z,13Z,16Z,19Z)) (PMID 12235169); TG(22:2(13Z,16Z)/18:3(9Z,12Z,15Z)/22:6(4Z,7Z,10Z,13Z,16Z,19Z)) (PMID 12235169); TG(22:2(13Z,16Z)/18:3(9Z,12Z,15Z)/O-18:0) (PMID 12235169); TG(22:2(13Z,16Z)/18:4(6Z,9Z,12Z,15Z)/22:2(13Z,16Z)) (PMID 12235169); TG(22:2(13Z,16Z)/18:4(6Z,9Z,12Z,15Z)/22:4(7Z,10Z,13Z,16Z)) (PMID 12235169); TG(22:2(13Z,16Z)/18:4(6Z,9Z,12Z,15Z)/22:5(4Z,7Z,10Z,13Z,16Z)) (PMID 12235169); TG(22:2(13Z,16Z)/18:4(6Z,9Z,12Z,15Z)/18:3(9Z,12Z,15Z)) (PMID 12235169); TG(22:2(13Z,16Z)/18:4(6Z,9Z,12Z,15Z)/18:4(6Z,9Z,12Z,15Z)) (PMID 12235169); TG(22:2(13Z,16Z)/18:4(6Z,9Z,12Z,15Z)/20:4(8Z,11Z,14Z,17Z)) (PMID 12235169); TG(22:2(13Z,16Z)/18:4(6Z,9Z,12Z,15Z)/20:5(5Z,8Z,11Z,14Z,17Z)) (PMID 12235169); TG(22:2(13Z,16Z)/18:4(6Z,9Z,12Z,15Z)/22:5(7Z,10Z,13Z,16Z,19Z)) (PMID 12235169); TG(22:2(13Z,16Z)/18:4(6Z,9Z,12Z,15Z)/22:6(4Z,7Z,10Z,13Z,16Z,19Z)) (PMID 12235169); TG(22:2(13Z,16Z)/18:4(6Z,9Z,12Z,15Z)/O-18:0) (PMID 12235169); TG(22:2(13Z,16Z)/20:4(8Z,11Z,14Z,17Z)/22:2(13Z,16Z)) (PMID 12235169); TG(22:2(13Z,16Z)/20:4(8Z,11Z,14Z,17Z)/22:4(7Z,10Z,13Z,16Z)) (PMID 12235169); TG(22:2(13Z,16Z)/20:4(8Z,11Z,14Z,17Z)/22:5(4Z,7Z,10Z,13Z,16Z)) (PMID 12235169); TG(22:2(13Z,16Z)/20:4(8Z,11Z,14Z,17Z)/18:3(9Z,12Z,15Z)) (PMID 12235169); TG(22:2(13Z,16Z)/20:4(8Z,11Z,14Z,17Z)/18:4(6Z,9Z,12Z,15Z)) (PMID 12235169); TG(22:2(13Z,16Z)/20:4(8Z,11Z,14Z,17Z)/20:4(8Z,11Z,14Z,17Z)) (PMID 12235169); TG(22:2(13Z,16Z)/20:4(8Z,11Z,14Z,17Z)/20:5(5Z,8Z,11Z,14Z,17Z)) (PMID 12235169); TG(22:2(13Z,16Z)/20:4(8Z,11Z,14Z,17Z)/22:5(7Z,10Z,13Z,16Z,19Z)) (PMID 12235169); TG(22:2(13Z,16Z)/20:4(8Z,11Z,14Z,17Z)/22:6(4Z,7Z,10Z,13Z,16Z,19Z)) (PMID 12235169); TG(22:2(13Z,16Z)/20:4(8Z,11Z,14Z,17Z)/O-18:0) (PMID 12235169); TG(22:2(13Z,16Z)/20:5(5Z,8Z,11Z,14Z,17Z)/22:2(13Z,16Z)) (PMID 12235169); TG(22:2(13Z,16Z)/20:5(5Z,8Z,11Z,14Z,17Z)/22:4(7Z,10Z,13Z,16Z)) (PMID 12235169); TG(22:2(13Z,16Z)/20:5(5Z,8Z,11Z,14Z,17Z)/22:5(4Z,7Z,10Z,13Z,16Z)) (PMID 12235169); TG(22:2(13Z,16Z)/20:5(5Z,8Z,11Z,14Z,17Z)/18:3(9Z,12Z,15Z)) (PMID 12235169); TG(22:2(13Z,16Z)/20:5(5Z,8Z,11Z,14Z,17Z)/18:4(6Z,9Z,12Z,15Z)) (PMID 12235169); TG(22:2(13Z,16Z)/20:5(5Z,8Z,11Z,14Z,17Z)/20:4(8Z,11Z,14Z,17Z)) (PMID 12235169); TG(22:2(13Z,16Z)/20:5(5Z,8Z,11Z,14Z,17Z)/20:5(5Z,8Z,11Z,14Z,17Z)) (PMID 12235169); TG(22:2(13Z,16Z)/20:5(5Z,8Z,11Z,14Z,17Z)/22:5(7Z,10Z,13Z,16Z,19Z)) (PMID 12235169); TG(22:2(13Z,16Z)/20:5(5Z,8Z,11Z,14Z,17Z)/22:6(4Z,7Z,10Z,13Z,16Z,19Z)) (PMID 12235169); TG(22:2(13Z,16Z)/20:5(5Z,8Z,11Z,14Z,17Z)/O-18:0) (PMID 12235169); TG(22:2(13Z,16Z)/22:5(7Z,10Z,13Z,16Z,19Z)/22:2(13Z,16Z)) (PMID 12235169); TG(22:2(13Z,16Z)/22:5(7Z,10Z,13Z,16Z,19Z)/22:4(7Z,10Z,13Z,16Z)) (PMID 12235169); TG(22:2(13Z,16Z)/22:5(7Z,10Z,13Z,16Z,19Z)/22:5(4Z,7Z,10Z,13Z,16Z)) (PMID 12235169); TG(22:2(13Z,16Z)/22:5(7Z,10Z,13Z,16Z,19Z)/18:3(9Z,12Z,15Z)) (PMID 12235169); TG(22:2(13Z,16Z)/22:5(7Z,10Z,13Z,16Z,19Z)/18:4(6Z,9Z,12Z,15Z)) (PMID 12235169); TG(22:2(13Z,16Z)/22:5(7Z,10Z,13Z,16Z,19Z)/20:4(8Z,11Z,14Z,17Z)) (PMID 12235169); TG(22:2(13Z,16Z)/22:5(7Z,10Z,13Z,16Z,19Z)/20:5(5Z,8Z,11Z,14Z,17Z)) (PMID 12235169); TG(22:2(13Z,16Z)/22:5(7Z,10Z,13Z,16Z,19Z)/22:5(7Z,10Z,13Z,16Z,19Z)) (PMID 12235169); TG(22:2(13Z,16Z)/22:5(7Z,10Z,13Z,16Z,19Z)/22:6(4Z,7Z,10Z,13Z,16Z,19Z)) (PMID 12235169); TG(22:2(13Z,16Z)/22:5(7Z,10Z,13Z,16Z,19Z)/O-18:0) (PMID 12235169); TG(22:2(13Z,16Z)/22:6(4Z,7Z,10Z,13Z,16Z,19Z)/22:2(13Z,16Z)) (PMID 12235169); TG(22:2(13Z,16Z)/22:6(4Z,7Z,10Z,13Z,16Z,19Z)/22:4(7Z,10Z,13Z,16Z)) (PMID 12235169); TG(22:2(13Z,16Z)/22:6(4Z,7Z,10Z,13Z,16Z,19Z)/22:5(4Z,7Z,10Z,13Z,16Z)) (PMID 12235169); TG(22:2(13Z,16Z)/22:6(4Z,7Z,10Z,13Z,16Z,19Z)/18:3(9Z,12Z,15Z)) (PMID 12235169); TG(22:2(13Z,16Z)/22:6(4Z,7Z,10Z,13Z,16Z,19Z)/18:4(6Z,9Z,12Z,15Z)) (PMID 12235169); TG(22:2(13Z,16Z)/22:6(4Z,7Z,10Z,13Z,16Z,19Z)/20:4(8Z,11Z,14Z,17Z)) (PMID 12235169); TG(22:2(13Z,16Z)/22:6(4Z,7Z,10Z,13Z,16Z,19Z)/20:5(5Z,8Z,11Z,14Z,17Z)) (PMID 12235169); TG(22:2(13Z,16Z)/22:6(4Z,7Z,10Z,13Z,16Z,19Z)/22:5(7Z,10Z,13Z,16Z,19Z)) (PMID 12235169); TG(22:2(13Z,16Z)/22:6(4Z,7Z,10Z,13Z,16Z,19Z)/22:6(4Z,7Z,10Z,13Z,16Z,19Z)) (PMID 12235169); TG(22:2(13Z,16Z)/22:6(4Z,7Z,10Z,13Z,16Z,19Z)/O-18:0) (PMID 12235169); TG(22:2(13Z,16Z)/O-18:0/22:2(13Z,16Z)) (PMID 12235169); TG(22:2(13Z,16Z)/O-18:0/22:4(7Z,10Z,13Z,16Z)) (PMID 12235169); TG(22:2(13Z,16Z)/O-18:0/22:5(4Z,7Z,10Z,13Z,16Z)) (PMID 12235169); TG(22:2(13Z,16Z)/O-18:0/18:3(9Z,12Z,15Z)) (PMID 12235169); TG(22:2(13Z,16Z)/O-18:0/18:4(6Z,9Z,12Z,15Z)) (PMID 12235169); TG(22:2(13Z,16Z)/O-18:0/20:4(8Z,11Z,14Z,17Z)) (PMID 12235169); TG(22:2(13Z,16Z)/O-18:0/20:5(5Z,8Z,11Z,14Z,17Z)) (PMID 12235169); TG(22:2(13Z,16Z)/O-18:0/22:5(7Z,10Z,13Z,16Z,19Z)) (PMID 12235169); TG(22:2(13Z,16Z)/O-18:0/22:6(4Z,7Z,10Z,13Z,16Z,19Z)) (PMID 12235169); TG(22:4(7Z,10Z,13Z,16Z)/14:0/22:4(7Z,10Z,13Z,16Z)) (PMID 12235169); TG(22:4(7Z,10Z,13Z,16Z)/14:0/22:5(4Z,7Z,10Z,13Z,16Z)) (PMID 12235169); TG(22:4(7Z,10Z,13Z,16Z)/14:0/18:3(9Z,12Z,15Z)) (PMID 12235169); TG(22:4(7Z,10Z,13Z,16Z)/14:0/18:4(6Z,9Z,12Z,15Z)) (PMID 12235169); TG(22:4(7Z,10Z,13Z,16Z)/14:0/20:4(8Z,11Z,14Z,17Z)) (PMID 12235169); TG(22:4(7Z,10Z,13Z,16Z)/14:0/20:5(5Z,8Z,11Z,14Z,17Z)) (PMID 12235169); TG(22:4(7Z,10Z,13Z,16Z)/14:0/22:5(7Z,10Z,13Z,16Z,19Z)) (PMID 12235169); TG(22:4(7Z,10Z,13Z,16Z)/14:0/22:6(4Z,7Z,10Z,13Z,16Z,19Z)) (PMID 12235169); TG(22:4(7Z,10Z,13Z,16Z)/14:0/O-18:0) (PMID 12235169); TG(22:4(7Z,10Z,13Z,16Z)/15:0/22:4(7Z,10Z,13Z,16Z)) (PMID 12235169); TG(22:4(7Z,10Z,13Z,16Z)/15:0/22:5(4Z,7Z,10Z,13Z,16Z)) (PMID 12235169); TG(22:4(7Z,10Z,13Z,16Z)/15:0/18:3(9Z,12Z,15Z)) (PMID 12235169); TG(22:4(7Z,10Z,13Z,16Z)/15:0/18:4(6Z,9Z,12Z,15Z)) (PMID 12235169); TG(22:4(7Z,10Z,13Z,16Z)/15:0/20:4(8Z,11Z,14Z,17Z)) (PMID 12235169); TG(22:4(7Z,10Z,13Z,16Z)/15:0/20:5(5Z,8Z,11Z,14Z,17Z)) (PMID 12235169); TG(22:4(7Z,10Z,13Z,16Z)/15:0/22:5(7Z,10Z,13Z,16Z,19Z)) (PMID 12235169); TG(22:4(7Z,10Z,13Z,16Z)/15:0/22:6(4Z,7Z,10Z,13Z,16Z,19Z)) (PMID 12235169); TG(22:4(7Z,10Z,13Z,16Z)/15:0/O-18:0) (PMID 12235169); TG(22:4(7Z,10Z,13Z,16Z)/16:0/22:4(7Z,10Z,13Z,16Z)) (PMID 12235169); TG(22:4(7Z,10Z,13Z,16Z)/16:0/22:5(4Z,7Z,10Z,13Z,16Z)) (PMID 12235169); TG(22:4(7Z,10Z,13Z,16Z)/16:0/18:3(9Z,12Z,15Z)) (PMID 12235169); TG(22:4(7Z,10Z,13Z,16Z)/16:0/18:4(6Z,9Z,12Z,15Z)) (PMID 12235169); TG(22:4(7Z,10Z,13Z,16Z)/16:0/20:4(8Z,11Z,14Z,17Z)) (PMID 12235169); TG(22:4(7Z,10Z,13Z,16Z)/16:0/20:5(5Z,8Z,11Z,14Z,17Z)) (PMID 12235169); TG(22:4(7Z,10Z,13Z,16Z)/16:0/22:5(7Z,10Z,13Z,16Z,19Z)) (PMID 12235169); TG(22:4(7Z,10Z,13Z,16Z)/16:0/22:6(4Z,7Z,10Z,13Z,16Z,19Z)) (PMID 12235169); TG(22:4(7Z,10Z,13Z,16Z)/16:0/O-18:0) (PMID 12235169); TG(22:4(7Z,10Z,13Z,16Z)/18:0/22:4(7Z,10Z,13Z,16Z)) (PMID 12235169); TG(22:4(7Z,10Z,13Z,16Z)/18:0/22:5(4Z,7Z,10Z,13Z,16Z)) (PMID 12235169); TG(22:4(7Z,10Z,13Z,16Z)/18:0/18:3(9Z,12Z,15Z)) (PMID 12235169); TG(22:4(7Z,10Z,13Z,16Z)/18:0/18:4(6Z,9Z,12Z,15Z)) (PMID 12235169); TG(22:4(7Z,10Z,13Z,16Z)/18:0/20:4(8Z,11Z,14Z,17Z)) (PMID 12235169); TG(22:4(7Z,10Z,13Z,16Z)/18:0/20:5(5Z,8Z,11Z,14Z,17Z)) (PMID 12235169); TG(22:4(7Z,10Z,13Z,16Z)/18:0/22:5(7Z,10Z,13Z,16Z,19Z)) (PMID 12235169); TG(22:4(7Z,10Z,13Z,16Z)/18:0/22:6(4Z,7Z,10Z,13Z,16Z,19Z)) (PMID 12235169); TG(22:4(7Z,10Z,13Z,16Z)/18:0/O-18:0) (PMID 12235169); TG(22:4(7Z,10Z,13Z,16Z)/20:0/22:4(7Z,10Z,13Z,16Z)) (PMID 12235169); TG(22:4(7Z,10Z,13Z,16Z)/20:0/22:5(4Z,7Z,10Z,13Z,16Z)) (PMID 12235169); TG(22:4(7Z,10Z,13Z,16Z)/20:0/18:3(9Z,12Z,15Z)) (PMID 12235169); TG(22:4(7Z,10Z,13Z,16Z)/20:0/18:4(6Z,9Z,12Z,15Z)) (PMID 12235169); TG(22:4(7Z,10Z,13Z,16Z)/20:0/20:4(8Z,11Z,14Z,17Z)) (PMID 12235169); TG(22:4(7Z,10Z,13Z,16Z)/20:0/20:5(5Z,8Z,11Z,14Z,17Z)) (PMID 12235169); TG(22:4(7Z,10Z,13Z,16Z)/20:0/22:5(7Z,10Z,13Z,16Z,19Z)) (PMID 12235169); TG(22:4(7Z,10Z,13Z,16Z)/20:0/22:6(4Z,7Z,10Z,13Z,16Z,19Z)) (PMID 12235169); TG(22:4(7Z,10Z,13Z,16Z)/20:0/O-18:0) (PMID 12235169); TG(22:4(7Z,10Z,13Z,16Z)/22:0/22:4(7Z,10Z,13Z,16Z)) (PMID 12235169); TG(22:4(7Z,10Z,13Z,16Z)/22:0/22:5(4Z,7Z,10Z,13Z,16Z)) (PMID 12235169); TG(22:4(7Z,10Z,13Z,16Z)/22:0/18:3(9Z,12Z,15Z)) (PMID 12235169); TG(22:4(7Z,10Z,13Z,16Z)/22:0/18:4(6Z,9Z,12Z,15Z)) (PMID 12235169); TG(22:4(7Z,10Z,13Z,16Z)/22:0/20:4(8Z,11Z,14Z,17Z)) (PMID 12235169); TG(22:4(7Z,10Z,13Z,16Z)/22:0/20:5(5Z,8Z,11Z,14Z,17Z)) (PMID 12235169); TG(22:4(7Z,10Z,13Z,16Z)/22:0/22:5(7Z,10Z,13Z,16Z,19Z)) (PMID 12235169); TG(22:4(7Z,10Z,13Z,16Z)/22:0/22:6(4Z,7Z,10Z,13Z,16Z,19Z)) (PMID 12235169); TG(22:4(7Z,10Z,13Z,16Z)/22:0/O-18:0) (PMID 12235169); TG(22:4(7Z,10Z,13Z,16Z)/24:0/22:4(7Z,10Z,13Z,16Z)) (PMID 12235169); TG(22:4(7Z,10Z,13Z,16Z)/24:0/22:5(4Z,7Z,10Z,13Z,16Z)) (PMID 12235169); TG(22:4(7Z,10Z,13Z,16Z)/24:0/18:3(9Z,12Z,15Z)) (PMID 12235169); TG(22:4(7Z,10Z,13Z,16Z)/24:0/18:4(6Z,9Z,12Z,15Z)) (PMID 12235169); TG(22:4(7Z,10Z,13Z,16Z)/24:0/20:4(8Z,11Z,14Z,17Z)) (PMID 12235169); TG(22:4(7Z,10Z,13Z,16Z)/24:0/20:5(5Z,8Z,11Z,14Z,17Z)) (PMID 12235169); TG(22:4(7Z,10Z,13Z,16Z)/24:0/22:5(7Z,10Z,13Z,16Z,19Z)) (PMID 12235169); TG(22:4(7Z,10Z,13Z,16Z)/24:0/22:6(4Z,7Z,10Z,13Z,16Z,19Z)) (PMID 12235169); TG(22:4(7Z,10Z,13Z,16Z)/24:0/O-18:0) (PMID 12235169); TG(22:4(7Z,10Z,13Z,16Z)/14:1(9Z)/22:4(7Z,10Z,13Z,16Z)) (PMID 12235169); TG(22:4(7Z,10Z,13Z,16Z)/14:1(9Z)/22:5(4Z,7Z,10Z,13Z,16Z)) (PMID 12235169); TG(22:4(7Z,10Z,13Z,16Z)/14:1(9Z)/18:3(9Z,12Z,15Z)) (PMID 12235169); TG(22:4(7Z,10Z,13Z,16Z)/14:1(9Z)/18:4(6Z,9Z,12Z,15Z)) (PMID 12235169); TG(22:4(7Z,10Z,13Z,16Z)/14:1(9Z)/20:4(8Z,11Z,14Z,17Z)) (PMID 12235169); TG(22:4(7Z,10Z,13Z,16Z)/14:1(9Z)/20:5(5Z,8Z,11Z,14Z,17Z)) (PMID 12235169); TG(22:4(7Z,10Z,13Z,16Z)/14:1(9Z)/22:5(7Z,10Z,13Z,16Z,19Z)) (PMID 12235169); TG(22:4(7Z,10Z,13Z,16Z)/14:1(9Z)/22:6(4Z,7Z,10Z,13Z,16Z,19Z)) (PMID 12235169); TG(22:4(7Z,10Z,13Z,16Z)/14:1(9Z)/O-18:0) (PMID 12235169); TG(22:4(7Z,10Z,13Z,16Z)/16:1(9Z)/22:4(7Z,10Z,13Z,16Z)) (PMID 12235169); TG(22:4(7Z,10Z,13Z,16Z)/16:1(9Z)/22:5(4Z,7Z,10Z,13Z,16Z)) (PMID 12235169); TG(22:4(7Z,10Z,13Z,16Z)/16:1(9Z)/18:3(9Z,12Z,15Z)) (PMID 12235169); TG(22:4(7Z,10Z,13Z,16Z)/16:1(9Z)/18:4(6Z,9Z,12Z,15Z)) (PMID 12235169); TG(22:4(7Z,10Z,13Z,16Z)/16:1(9Z)/20:4(8Z,11Z,14Z,17Z)) (PMID 12235169); TG(22:4(7Z,10Z,13Z,16Z)/16:1(9Z)/20:5(5Z,8Z,11Z,14Z,17Z)) (PMID 12235169); TG(22:4(7Z,10Z,13Z,16Z)/16:1(9Z)/22:5(7Z,10Z,13Z,16Z,19Z)) (PMID 12235169); TG(22:4(7Z,10Z,13Z,16Z)/16:1(9Z)/22:6(4Z,7Z,10Z,13Z,16Z,19Z)) (PMID 12235169); TG(22:4(7Z,10Z,13Z,16Z)/16:1(9Z)/O-18:0) (PMID 12235169); TG(22:4(7Z,10Z,13Z,16Z)/18:1(11Z)/22:4(7Z,10Z,13Z,16Z)) (PMID 12235169); TG(22:4(7Z,10Z,13Z,16Z)/18:1(11Z)/22:5(4Z,7Z,10Z,13Z,16Z)) (PMID 12235169); TG(22:4(7Z,10Z,13Z,16Z)/18:1(11Z)/18:3(9Z,12Z,15Z)) (PMID 12235169); TG(22:4(7Z,10Z,13Z,16Z)/18:1(11Z)/18:4(6Z,9Z,12Z,15Z)) (PMID 12235169); TG(22:4(7Z,10Z,13Z,16Z)/18:1(11Z)/20:4(8Z,11Z,14Z,17Z)) (PMID 12235169); TG(22:4(7Z,10Z,13Z,16Z)/18:1(11Z)/20:5(5Z,8Z,11Z,14Z,17Z)) (PMID 12235169); TG(22:4(7Z,10Z,13Z,16Z)/18:1(11Z)/22:5(7Z,10Z,13Z,16Z,19Z)) (PMID 12235169); TG(22:4(7Z,10Z,13Z,16Z)/18:1(11Z)/22:6(4Z,7Z,10Z,13Z,16Z,19Z)) (PMID 12235169); TG(22:4(7Z,10Z,13Z,16Z)/18:1(11Z)/O-18:0) (PMID 12235169); TG(22:4(7Z,10Z,13Z,16Z)/18:1(9Z)/22:4(7Z,10Z,13Z,16Z)) (PMID 12235169); TG(22:4(7Z,10Z,13Z,16Z)/18:1(9Z)/22:5(4Z,7Z,10Z,13Z,16Z)) (PMID 12235169); TG(22:4(7Z,10Z,13Z,16Z)/18:1(9Z)/18:3(9Z,12Z,15Z)) (PMID 12235169); TG(22:4(7Z,10Z,13Z,16Z)/18:1(9Z)/18:4(6Z,9Z,12Z,15Z)) (PMID 12235169); TG(22:4(7Z,10Z,13Z,16Z)/18:1(9Z)/20:4(8Z,11Z,14Z,17Z)) (PMID 12235169); TG(22:4(7Z,10Z,13Z,16Z)/18:1(9Z)/20:5(5Z,8Z,11Z,14Z,17Z)) (PMID 12235169); TG(22:4(7Z,10Z,13Z,16Z)/18:1(9Z)/22:5(7Z,10Z,13Z,16Z,19Z)) (PMID 12235169); TG(22:4(7Z,10Z,13Z,16Z)/18:1(9Z)/22:6(4Z,7Z,10Z,13Z,16Z,19Z)) (PMID 12235169); TG(22:4(7Z,10Z,13Z,16Z)/18:1(9Z)/O-18:0) (PMID 12235169); TG(22:4(7Z,10Z,13Z,16Z)/20:1(11Z)/22:4(7Z,10Z,13Z,16Z)) (PMID 12235169); TG(22:4(7Z,10Z,13Z,16Z)/20:1(11Z)/22:5(4Z,7Z,10Z,13Z,16Z)) (PMID 12235169); TG(22:4(7Z,10Z,13Z,16Z)/20:1(11Z)/18:3(9Z,12Z,15Z)) (PMID 12235169); TG(22:4(7Z,10Z,13Z,16Z)/20:1(11Z)/18:4(6Z,9Z,12Z,15Z)) (PMID 12235169); TG(22:4(7Z,10Z,13Z,16Z)/20:1(11Z)/20:4(8Z,11Z,14Z,17Z)) (PMID 12235169); TG(22:4(7Z,10Z,13Z,16Z)/20:1(11Z)/20:5(5Z,8Z,11Z,14Z,17Z)) (PMID 12235169); TG(22:4(7Z,10Z,13Z,16Z)/20:1(11Z)/22:5(7Z,10Z,13Z,16Z,19Z)) (PMID 12235169); TG(22:4(7Z,10Z,13Z,16Z)/20:1(11Z)/22:6(4Z,7Z,10Z,13Z,16Z,19Z)) (PMID 12235169); TG(22:4(7Z,10Z,13Z,16Z)/20:1(11Z)/O-18:0) (PMID 12235169); TG(22:4(7Z,10Z,13Z,16Z)/20:3(5Z,8Z,11Z)/22:4(7Z,10Z,13Z,16Z)) (PMID 12235169); TG(22:4(7Z,10Z,13Z,16Z)/20:3(5Z,8Z,11Z)/22:5(4Z,7Z,10Z,13Z,16Z)) (PMID 12235169); TG(22:4(7Z,10Z,13Z,16Z)/20:3(5Z,8Z,11Z)/18:3(9Z,12Z,15Z)) (PMID 12235169); TG(22:4(7Z,10Z,13Z,16Z)/20:3(5Z,8Z,11Z)/18:4(6Z,9Z,12Z,15Z)) (PMID 12235169); TG(22:4(7Z,10Z,13Z,16Z)/20:3(5Z,8Z,11Z)/20:4(8Z,11Z,14Z,17Z)) (PMID 12235169); TG(22:4(7Z,10Z,13Z,16Z)/20:3(5Z,8Z,11Z)/20:5(5Z,8Z,11Z,14Z,17Z)) (PMID 12235169); TG(22:4(7Z,10Z,13Z,16Z)/20:3(5Z,8Z,11Z)/22:5(7Z,10Z,13Z,16Z,19Z)) (PMID 12235169); TG(22:4(7Z,10Z,13Z,16Z)/20:3(5Z,8Z,11Z)/22:6(4Z,7Z,10Z,13Z,16Z,19Z)) (PMID 12235169); TG(22:4(7Z,10Z,13Z,16Z)/20:3(5Z,8Z,11Z)/O-18:0) (PMID 12235169); TG(22:4(7Z,10Z,13Z,16Z)/22:1(13Z)/22:4(7Z,10Z,13Z,16Z)) (PMID 12235169); TG(22:4(7Z,10Z,13Z,16Z)/22:1(13Z)/22:5(4Z,7Z,10Z,13Z,16Z)) (PMID 12235169); TG(22:4(7Z,10Z,13Z,16Z)/22:1(13Z)/18:3(9Z,12Z,15Z)) (PMID 12235169); TG(22:4(7Z,10Z,13Z,16Z)/22:1(13Z)/18:4(6Z,9Z,12Z,15Z)) (PMID 12235169); TG(22:4(7Z,10Z,13Z,16Z)/22:1(13Z)/20:4(8Z,11Z,14Z,17Z)) (PMID 12235169); TG(22:4(7Z,10Z,13Z,16Z)/22:1(13Z)/20:5(5Z,8Z,11Z,14Z,17Z)) (PMID 12235169); TG(22:4(7Z,10Z,13Z,16Z)/22:1(13Z)/22:5(7Z,10Z,13Z,16Z,19Z)) (PMID 12235169); TG(22:4(7Z,10Z,13Z,16Z)/22:1(13Z)/22:6(4Z,7Z,10Z,13Z,16Z,19Z)) (PMID 12235169); TG(22:4(7Z,10Z,13Z,16Z)/22:1(13Z)/O-18:0) (PMID 12235169); TG(22:4(7Z,10Z,13Z,16Z)/24:1(15Z)/22:4(7Z,10Z,13Z,16Z)) (PMID 12235169); TG(22:4(7Z,10Z,13Z,16Z)/24:1(15Z)/22:5(4Z,7Z,10Z,13Z,16Z)) (PMID 12235169); TG(22:4(7Z,10Z,13Z,16Z)/24:1(15Z)/18:3(9Z,12Z,15Z)) (PMID 12235169); TG(22:4(7Z,10Z,13Z,16Z)/24:1(15Z)/18:4(6Z,9Z,12Z,15Z)) (PMID 12235169); TG(22:4(7Z,10Z,13Z,16Z)/24:1(15Z)/20:4(8Z,11Z,14Z,17Z)) (PMID 12235169); TG(22:4(7Z,10Z,13Z,16Z)/24:1(15Z)/20:5(5Z,8Z,11Z,14Z,17Z)) (PMID 12235169); TG(22:4(7Z,10Z,13Z,16Z)/24:1(15Z)/22:5(7Z,10Z,13Z,16Z,19Z)) (PMID 12235169); TG(22:4(7Z,10Z,13Z,16Z)/24:1(15Z)/22:6(4Z,7Z,10Z,13Z,16Z,19Z)) (PMID 12235169); TG(22:4(7Z,10Z,13Z,16Z)/24:1(15Z)/O-18:0) (PMID 12235169); TG(22:4(7Z,10Z,13Z,16Z)/18:2(9Z,12Z)/22:4(7Z,10Z,13Z,16Z)) (PMID 12235169); TG(22:4(7Z,10Z,13Z,16Z)/18:2(9Z,12Z)/22:5(4Z,7Z,10Z,13Z,16Z)) (PMID 12235169); TG(22:4(7Z,10Z,13Z,16Z)/18:2(9Z,12Z)/18:3(9Z,12Z,15Z)) (PMID 12235169); TG(22:4(7Z,10Z,13Z,16Z)/18:2(9Z,12Z)/18:4(6Z,9Z,12Z,15Z)) (PMID 12235169); TG(22:4(7Z,10Z,13Z,16Z)/18:2(9Z,12Z)/20:4(8Z,11Z,14Z,17Z)) (PMID 12235169); TG(22:4(7Z,10Z,13Z,16Z)/18:2(9Z,12Z)/20:5(5Z,8Z,11Z,14Z,17Z)) (PMID 12235169); TG(22:4(7Z,10Z,13Z,16Z)/18:2(9Z,12Z)/22:5(7Z,10Z,13Z,16Z,19Z)) (PMID 12235169); TG(22:4(7Z,10Z,13Z,16Z)/18:2(9Z,12Z)/22:6(4Z,7Z,10Z,13Z,16Z,19Z)) (PMID 12235169); TG(22:4(7Z,10Z,13Z,16Z)/18:2(9Z,12Z)/O-18:0) (PMID 12235169); TG(22:4(7Z,10Z,13Z,16Z)/18:3(6Z,9Z,12Z)/22:4(7Z,10Z,13Z,16Z)) (PMID 12235169); TG(22:4(7Z,10Z,13Z,16Z)/18:3(6Z,9Z,12Z)/22:5(4Z,7Z,10Z,13Z,16Z)) (PMID 12235169); TG(22:4(7Z,10Z,13Z,16Z)/18:3(6Z,9Z,12Z)/18:3(9Z,12Z,15Z)) (PMID 12235169); TG(22:4(7Z,10Z,13Z,16Z)/18:3(6Z,9Z,12Z)/18:4(6Z,9Z,12Z,15Z)) (PMID 12235169); TG(22:4(7Z,10Z,13Z,16Z)/18:3(6Z,9Z,12Z)/20:4(8Z,11Z,14Z,17Z)) (PMID 12235169); TG(22:4(7Z,10Z,13Z,16Z)/18:3(6Z,9Z,12Z)/20:5(5Z,8Z,11Z,14Z,17Z)) (PMID 12235169); TG(22:4(7Z,10Z,13Z,16Z)/18:3(6Z,9Z,12Z)/22:5(7Z,10Z,13Z,16Z,19Z)) (PMID 12235169); TG(22:4(7Z,10Z,13Z,16Z)/18:3(6Z,9Z,12Z)/22:6(4Z,7Z,10Z,13Z,16Z,19Z)) (PMID 12235169); TG(22:4(7Z,10Z,13Z,16Z)/18:3(6Z,9Z,12Z)/O-18:0) (PMID 12235169); TG(22:4(7Z,10Z,13Z,16Z)/20:2n6/22:4(7Z,10Z,13Z,16Z)) (PMID 12235169); TG(22:4(7Z,10Z,13Z,16Z)/20:2n6/22:5(4Z,7Z,10Z,13Z,16Z)) (PMID 12235169); TG(22:4(7Z,10Z,13Z,16Z)/20:2n6/18:3(9Z,12Z,15Z)) (PMID 12235169); TG(22:4(7Z,10Z,13Z,16Z)/20:2n6/18:4(6Z,9Z,12Z,15Z)) (PMID 12235169); TG(22:4(7Z,10Z,13Z,16Z)/20:2n6/20:4(8Z,11Z,14Z,17Z)) (PMID 12235169); TG(22:4(7Z,10Z,13Z,16Z)/20:2n6/20:5(5Z,8Z,11Z,14Z,17Z)) (PMID 12235169); TG(22:4(7Z,10Z,13Z,16Z)/20:2n6/22:5(7Z,10Z,13Z,16Z,19Z)) (PMID 12235169); TG(22:4(7Z,10Z,13Z,16Z)/20:2n6/22:6(4Z,7Z,10Z,13Z,16Z,19Z)) (PMID 12235169); TG(22:4(7Z,10Z,13Z,16Z)/20:2n6/O-18:0) (PMID 12235169); TG(22:4(7Z,10Z,13Z,16Z)/20:3n6/22:4(7Z,10Z,13Z,16Z)) (PMID 12235169); TG(22:4(7Z,10Z,13Z,16Z)/20:3n6/22:5(4Z,7Z,10Z,13Z,16Z)) (PMID 12235169); TG(22:4(7Z,10Z,13Z,16Z)/20:3n6/18:3(9Z,12Z,15Z)) (PMID 12235169); TG(22:4(7Z,10Z,13Z,16Z)/20:3n6/18:4(6Z,9Z,12Z,15Z)) (PMID 12235169); TG(22:4(7Z,10Z,13Z,16Z)/20:3n6/20:4(8Z,11Z,14Z,17Z)) (PMID 12235169); TG(22:4(7Z,10Z,13Z,16Z)/20:3n6/20:5(5Z,8Z,11Z,14Z,17Z)) (PMID 12235169); TG(22:4(7Z,10Z,13Z,16Z)/20:3n6/22:5(7Z,10Z,13Z,16Z,19Z)) (PMID 12235169); TG(22:4(7Z,10Z,13Z,16Z)/20:3n6/22:6(4Z,7Z,10Z,13Z,16Z,19Z)) (PMID 12235169); TG(22:4(7Z,10Z,13Z,16Z)/20:3n6/O-18:0) (PMID 12235169); TG(22:4(7Z,10Z,13Z,16Z)/20:4(5Z,8Z,11Z,14Z)/22:4(7Z,10Z,13Z,16Z)) (PMID 12235169); TG(22:4(7Z,10Z,13Z,16Z)/20:4(5Z,8Z,11Z,14Z)/22:5(4Z,7Z,10Z,13Z,16Z)) (PMID 12235169); TG(22:4(7Z,10Z,13Z,16Z)/20:4(5Z,8Z,11Z,14Z)/18:3(9Z,12Z,15Z)) (PMID 12235169); TG(22:4(7Z,10Z,13Z,16Z)/20:4(5Z,8Z,11Z,14Z)/18:4(6Z,9Z,12Z,15Z)) (PMID 12235169); TG(22:4(7Z,10Z,13Z,16Z)/20:4(5Z,8Z,11Z,14Z)/20:4(8Z,11Z,14Z,17Z)) (PMID 12235169); TG(22:4(7Z,10Z,13Z,16Z)/20:4(5Z,8Z,11Z,14Z)/20:5(5Z,8Z,11Z,14Z,17Z)) (PMID 12235169); TG(22:4(7Z,10Z,13Z,16Z)/20:4(5Z,8Z,11Z,14Z)/22:5(7Z,10Z,13Z,16Z,19Z)) (PMID 12235169); TG(22:4(7Z,10Z,13Z,16Z)/20:4(5Z,8Z,11Z,14Z)/22:6(4Z,7Z,10Z,13Z,16Z,19Z)) (PMID 12235169); TG(22:4(7Z,10Z,13Z,16Z)/20:4(5Z,8Z,11Z,14Z)/O-18:0) (PMID 12235169); TG(22:4(7Z,10Z,13Z,16Z)/22:2(13Z,16Z)/22:4(7Z,10Z,13Z,16Z)) (PMID 12235169); TG(22:4(7Z,10Z,13Z,16Z)/22:2(13Z,16Z)/22:5(4Z,7Z,10Z,13Z,16Z)) (PMID 12235169); TG(22:4(7Z,10Z,13Z,16Z)/22:2(13Z,16Z)/18:3(9Z,12Z,15Z)) (PMID 12235169); TG(22:4(7Z,10Z,13Z,16Z)/22:2(13Z,16Z)/18:4(6Z,9Z,12Z,15Z)) (PMID 12235169); TG(22:4(7Z,10Z,13Z,16Z)/22:2(13Z,16Z)/20:4(8Z,11Z,14Z,17Z)) (PMID 12235169); TG(22:4(7Z,10Z,13Z,16Z)/22:2(13Z,16Z)/20:5(5Z,8Z,11Z,14Z,17Z)) (PMID 12235169); TG(22:4(7Z,10Z,13Z,16Z)/22:2(13Z,16Z)/22:5(7Z,10Z,13Z,16Z,19Z)) (PMID 12235169); TG(22:4(7Z,10Z,13Z,16Z)/22:2(13Z,16Z)/22:6(4Z,7Z,10Z,13Z,16Z,19Z)) (PMID 12235169); TG(22:4(7Z,10Z,13Z,16Z)/22:2(13Z,16Z)/O-18:0) (PMID 12235169); TG(22:4(7Z,10Z,13Z,16Z)/22:4(7Z,10Z,13Z,16Z)/22:4(7Z,10Z,13Z,16Z)) (PMID 12235169); TG(22:4(7Z,10Z,13Z,16Z)/22:4(7Z,10Z,13Z,16Z)/22:5(4Z,7Z,10Z,13Z,16Z)) (PMID 12235169); TG(22:4(7Z,10Z,13Z,16Z)/22:4(7Z,10Z,13Z,16Z)/18:3(9Z,12Z,15Z)) (PMID 12235169); TG(22:4(7Z,10Z,13Z,16Z)/22:4(7Z,10Z,13Z,16Z)/18:4(6Z,9Z,12Z,15Z)) (PMID 12235169); TG(22:4(7Z,10Z,13Z,16Z)/22:4(7Z,10Z,13Z,16Z)/20:4(8Z,11Z,14Z,17Z)) (PMID 12235169); TG(22:4(7Z,10Z,13Z,16Z)/22:4(7Z,10Z,13Z,16Z)/20:5(5Z,8Z,11Z,14Z,17Z)) (PMID 12235169)

Protein: Long-chain fatty acid transport protein 1 (gene SLC27A1, UniProt Q6PCB7, HMDBP03176, locus 19p13.11); also called FATP-1, Fatty acid transport protein 1, Solute carrier family 27 member 1 (part 33 of 38)